Path2Models BMID000000142322: Carbon fixation pathways in prokaryotes
Organism: Propionibacterium avidum 44067
26 reactions and 42 genes.
The model assigns no subsystems; reactions are grouped by the KEGG pathway of their KEGG reaction, so a group may be only a fragment of its pathway. Arrows are two-way because the pipeline did not curate directions.

1. 2-oxoglutarate:ferredoxin oxidoreductase (decarboxylating), EC 1.2.7.3
   2 H(+) + CO(2) + 2 reduced ferredoxin + succinyl-CoA(5-) <-> CoA + 2 oxidized ferredoxin + 2-oxoglutarate  (intracellular)
   Genes: PALO_RS01435 [PALO_01465] or PALO_RS01440 [PALO_01470] or PALO_RS02335 [PALO_02360] or PALO_RS04685 [PALO_04650] or lpdA [PALO_04850] or sucB [PALO_07345]

2. Isocitrate:NADP+ oxidoreductase (decarboxylating), EC 1.1.1.42
   CO(2) + 2-oxoglutarate + NADPH <-> NADP(+) + isocitrate(3-)  (intracellular)
   Genes: PALO_RS02245 [PALO_02270]

3. isocitrate hydro-lyase (cis-aconitate-forming), EC 4.2.1.3
   H2O + cis-aconitate(3-) <-> isocitrate(3-)  (intracellular)
   Genes: acnA [PALO_05685]

4. 5,10-methylenetetrahydrofolate:NADP+ oxidoreductase, EC 1.5.1.5
   (6R)-5,10-methylenetetrahydrofolate + NADP(+) <-> (6R)-5,10-methenyltetrahydrofolate + NADPH  (intracellular)
   Genes: PALO_RS02220 [PALO_02245]

5. 5,10-Methenyltetrahydrofolate 5-hydrolase (decyclizing), EC 3.5.4.9, 6.3.4.3
   H2O + (6R)-5,10-methenyltetrahydrofolate <-> H(+) + 10-formyltetrahydrofolate(2-)  (intracellular)
   Genes: PALO_RS02220 [PALO_02245]

6. Formate:tetrahydrofolate ligase (ADP-forming), EC 3.5.4.9, 6.3.4.3
   ATP + formate + (6S)-5,6,7,8-tetrahydrofolate <-> 10-formyltetrahydrofolate(2-) + ADP + phosphate  (intracellular)
   Genes: PALO_RS10370 [PALO_10350] or purN [PALO_02220] or purH [PALO_02225]

7. pyruvate:ferredoxin 2-oxidoreductase (CoA-acetylating), EC 1.2.7.-, 1.2.7.1
   H(+) + CO(2) + reduced ferredoxin + acetyl-CoA(4-) <-> CoA + oxidized ferredoxin + pyruvate  (intracellular)
   Genes: PALO_RS00595 [PALO_00605] or PALO_RS00600 [PALO_00610] or PALO_RS00605 [PALO_00615] or PALO_RS02335 [PALO_02360] or lpdA [PALO_04850] or aceE [PALO_06100] or nifJ [PALO_09835]

8. ATP:pyruvate,phosphate phosphotransferase, EC 2.7.9.1
   pyruvate + ATP + phosphate <-> H(+) + diphosphate(3-) + AMP + phosphoenolpyruvate  (intracellular)
   Genes: ppdK [PALO_00745]

9. ATP:pyruvate,water phosphotransferase, EC 2.7.9.2
   H2O + pyruvate + ATP <-> 2 H(+) + AMP + phosphoenolpyruvate + phosphate  (intracellular)
   Genes: pyk [PALO_06975]

10. Acetate:CoA ligase (AMP-forming), EC 6.2.1.1
   diphosphate(3-) + AMP + acetyl-CoA(4-) <-> CoA + acetate + ATP  (intracellular)
   Genes: acs [PALO_06515]

11. Pyruvate:carbon-dioxide ligase (ADP-forming), EC 6.4.1.1
   pyruvate + ATP + bicarbonate <-> H(+) + oxaloacetate + ADP + phosphate  (intracellular)
   Genes: PALO_RS00940 [PALO_00960]

12. (S)-malate:NAD+ oxidoreductase, EC 1.1.1.299, 1.1.1.37, 1.1.1.38
   H(+) + NADH(2-) + oxaloacetate <-> NAD(+) + (S)-malate  (intracellular)
   Genes: PALO_RS02235 [PALO_02260]

13. (S)-malate hydro-lyase (fumarate-forming), EC 4.2.1.2
   H2O + fumarate(2-) <-> (S)-malate  (intracellular)
   Genes: fumC [PALO_10845]

14. succinyl-CoA:malate CoA-transferase, EC 2.8.3.-
   succinyl-CoA(5-) + (S)-malate <-> (S)-malyl-CoA + succinate(2-)  (intracellular)
   Genes: sucC [PALO_02185] or sucD [PALO_02190]

15. Succinate:CoA ligase (ADP-forming), EC 6.2.1.4, 6.2.1.5
   ADP + phosphate + succinyl-CoA(5-) <-> CoA + succinate(2-) + ATP  (intracellular)
   Genes: sucC [PALO_02185] or sucD [PALO_02190]

16. Succinate:(acceptor) oxidoreductase, EC 1.3.5.1, 1.3.99.1
   H(+) + succinate(2-) + FAD <-> H(+) + FADH2 + fumarate(2-)  (intracellular)
   Genes: PALO_RS03915 [PALO_03910] or PALO_RS03920 [PALO_03915] or PALO_RS03925 [PALO_03920] or PALO_RS06350 [PALO_06310] or PALO_RS06355 [PALO_06315] or PALO_RS06360 [PALO_06320]

17. 5-methyltetrahydrofolate:NAD+ oxidoreductase, EC 1.5.1.20
   H(+) + NADH(2-) + (6R)-5,10-methylenetetrahydrofolate <-> 5-methyltetrahydrofolate(2-) + NAD(+)  (intracellular)
   Genes: metF [PALO_07155]

18. acetyl-CoA:oxaloacetate C-acetyltransferase [(pro-S)-carboxymethyl-forming, ADP-phosphorylating], EC 2.3.3.8, 4.1.3.6
   CoA + citrate + ATP <-> acetyl-CoA(4-) + oxaloacetate + ADP + phosphate  (intracellular)
   Genes: PALO_RS03990 [PALO_03980] or PALO_RS10945 [PALO_10935] or PALO_RS01365 [PALO_01395]

19. Acetyl-CoA:carbon-dioxide ligase (ADP-forming), EC 6.4.1.2
   H(+) + malonyl-CoA(5-) + ADP + phosphate <-> acetyl-CoA(4-) + ATP + bicarbonate  (intracellular)
   Genes: PALO_RS02345 [PALO_02370]

20. Propanoyl-CoA:carbon-dioxide ligase (ADP-forming), EC 6.4.1.3
   H(+) + (S)-methylmalonyl-CoA(5-) + ADP + phosphate <-> ATP + bicarbonate + propionyl-CoA(4-)  (intracellular)
   Genes: PALO_RS02390 [PALO_02415]

21. citrate hydro-lyase (cis-aconitate-forming), EC 4.2.1.3, 4.2.1.4
   H2O + cis-aconitate(3-) <-> citrate  (intracellular)
   Genes: acnA [PALO_05685]

22. (S)-3-Hydroxybutanoyl-CoA hydro-lyase, EC 4.2.1.-, 4.2.1.116, 4.2.1.17, 4.2.1.55
   H2O + crotonoyl-CoA(4-) <-> (S)-3-hydroxybutanoyl-CoA(4-)  (intracellular)
   Genes: PALO_RS01485 [PALO_01520]

23. (R)-Methylmalonyl-CoA CoA-carbonylmutase, EC 5.4.99.2
   succinyl-CoA(5-) <-> (R)-methylmalonyl-CoA(5-)  (intracellular)
   Genes: scpA [PALO_07735] or mutA [PALO_07740]

24. Methylmalonyl-CoA epimerase, EC 5.1.99.1
   (R)-methylmalonyl-CoA(5-) <-> (S)-methylmalonyl-CoA(5-)  (intracellular)
   Genes: mce [PALO_05425]

25. 3-Hydroxypropionyl-CoA hydro-lyase, EC 4.2.1.116, 4.2.1.17
   H2O + acryloyl-CoA(4-) <-> 3-hydroxypropanoyl-CoA(4-)  (intracellular)
   Genes: PALO_RS01485 [PALO_01520]

26. (3S)-citramalyl-CoA hydro-lyase (mesaconyl-C4-CoA-forming)
   (3S)-citramalyl-CoA(5-) <-> mesaconyl-C4-CoA + H2O  (intracellular)
   Genes: PALO_RS11395 [PALO_11370]